Phenylalanine, tyrosine and tryptophan biosynthesis in Rickettsia rickettsii str. Hlp#2
Subsystem of Path2Models BMID000000141753, a genome-scale metabolic model of Rickettsia rickettsii str. Hlp#2. It holds 7 reactions and 1 gene.
The model assigns no subsystems; reactions are grouped by the KEGG pathway of their KEGG reaction, so a group may be only a fragment of its pathway. Arrows are two-way because the pipeline did not curate directions.

1. L-tyrosine:2-oxoglutarate aminotransferase, EC 2.6.1.1, 2.6.1.5, 2.6.1.57, 2.6.1.9
   2-oxoglutarate + L-tyrosine zwitterion ⇌ 3-(4-hydroxyphenyl)pyruvate + L-glutamate  (intracellular)
   Genes: RPK_00660
   KEGG R00734

2. L-Tyrosine:oxygen oxidoreductase (deaminating), EC 1.4.3.2
   H(+) + H2O + dioxygen + L-tyrosine zwitterion ⇌ H(+) + NH4(+) + 3-(4-hydroxyphenyl)pyruvate + hydrogen peroxide  (intracellular)
   Genes: RPK_00660
   KEGG R00729

3. L-tyrosine:pyruvate aminotransferase, EC 2.6.1.58
   pyruvate + L-tyrosine zwitterion ⇌ 3-(4-hydroxyphenyl)pyruvate + L-alanine zwitterion  (intracellular)
   Genes: RPK_00660
   KEGG R09254

4. L-phenylalanine:pyruvate aminotransferase, EC 2.6.1.58
   pyruvate + L-phenylalanine ⇌ keto-phenylpyruvate + L-alanine zwitterion  (intracellular)
   Genes: RPK_00660
   KEGG R00692

5. L-Phenylalanine:2-oxoglutarate aminotransferase, EC 2.6.1.1, 2.6.1.24, 2.6.1.42, 2.6.1.5, 2.6.1.57, 2.6.1.58, 2.6.1.60, 2.6.1.7, 2.6.1.9
   2-oxoglutarate + L-phenylalanine ⇌ keto-phenylpyruvate + L-glutamate  (intracellular)
   Genes: RPK_00660
   KEGG R00694

6. L-phenylalanine:NAD+ oxidoreductase (deaminating), EC 1.4.1.20, 1.4.1.9
   H2O + NAD(+) + L-phenylalanine ⇌ H(+) + NADH(2-) + NH4(+) + keto-phenylpyruvate  (intracellular)
   Genes: RPK_00660
   KEGG R00688

7. L-Phenylalanine:oxygen oxidoreductase (deaminating), EC 1.4.3.2
   H2O + dioxygen + L-phenylalanine ⇌ NH4(+) + keto-phenylpyruvate + hydrogen peroxide  (intracellular)
   Genes: RPK_00660
   KEGG R00689